One subsystem of NT5008 (franciscozorrilla/melanie_screen_GEMs), a genome-scale metabolic model of an organism or community that the file does not name: 7 reactions and 1 gene.
The model file names no subsystems; reactions are grouped by the subsystem or pathway that their identifiers have in BiGG, VMH, KEGG or MetaCyc, so a group may be only a fragment of its pathway.

- O2 + Ethanesulfonate + Flavin mononucleotide reduced -> Acetaldehyde + FMN + H+ + H2O + Sulfite in the cytosol. FMN dependent monooxygenase  ethanesulfonate, encoded by NZ_AAXG02000034_1_49.
- Methanesulfonate + O2 + Flavin mononucleotide reduced -> Formaldehyde + FMN + H+ + H2O + Sulfite in the cytosol. FmnRD dependent monooxygenase  methanesulfonate, encoded by NZ_AAXG02000034_1_49.
- O2 + Butanesulfonate + Flavin mononucleotide reduced -> Butanal + FMN + H+ + H2O + Sulfite in the cytosol. FMN dependent monooxygenase  butanesulfonate, encoded by NZ_AAXG02000034_1_49.
- O2 + Flavin mononucleotide reduced + Hexanesulfonate -> FMN + H+ + H2O + Sulfite + Hexanal in the cytosol. FMN dependent monooxygenase  hexanesulfonate, encoded by NZ_AAXG02000034_1_49.
- O2 + Taurine + Flavin mononucleotide reduced -> FMN + H+ + H2O + Sulfite + Aminoacetaldehyde in the cytosol. FMN dependent monooxygenase  taurine, encoded by NZ_AAXG02000034_1_49.
- O2 + Flavin mononucleotide reduced + Sulfoacetate -> FMN + Glyoxylate + H+ + H2O + Sulfite in the cytosol. FMN dependent monooxygenase  sulfoacetate, encoded by NZ_AAXG02000034_1_49.
- O2 + Flavin mononucleotide reduced + Isethionate -> FMN + Glycolaldehyde + H+ + H2O + Sulfite in the cytosol. FMN dependent monooxygenase  isethionate, encoded by NZ_AAXG02000034_1_49.

Subsystem: Phosphate and sulfur